Organism: Escherichia coli
Category: Metabolic

Reactions among these elements:
1. Dihydroxyacetone phosphate + Hydrogen Ion + NADPH => NADP + Glycerol 3-phosphate; catalysed by glycerol-3-phosphate dehydrogenase (aerobic) (gpsA)
2. CDP-DG(14:1(11Z)/18:0) + Glycerol 3-phosphate => PGP(14:1(11Z)/18:0) + Hydrogen Ion + Cytidine monophosphate; catalysed by CDP-diacylglycerol--glycerol-3-phosphate 3-phosphatidyltransferase

Proteins:
Glycerol-3-phosphate dehydrogenase [NAD(P)+] (gpsA, P0A6S7); Glycerol-3-phosphate acyltransferase (plsB, P0A7A7); 1-acyl-sn-glycerol-3-phosphate acyltransferase (plsC, P26647); Phosphatidate cytidylyltransferase (cdsA, P0ABG1); CDP-diacylglycerol--serine O-phosphatidyltransferase (pssA, P23830); Phosphatidylserine decarboxylase proenzyme (psd, P0A8K1); CDP-diacylglycerol--glycerol-3-phosphate 3-phosphatidyltransferase (pgsA, P0ABF8); Phosphatidylglycerophosphatase B (pgpB, P0A924); Phosphatidylglycerophosphatase A (pgpA, P18200); Cardiolipin synthase C (clsC, P75919)

Metabolites:
CDP-DG(14:1(11Z)/18:0); Cytidine monophosphate; Cytidine triphosphate; DG(14:1(11Z)/18:0/0:0); Dihydroxyacetone phosphate; Ethanolamine; Glycerol 3-phosphate; L-Serine; LysoPA(14:1(11Z)/0:0); NADP; NADPH; PE(14:1(11Z)/18:0); PG(14:1(11Z)/18:0); PGP(14:1(11Z)/18:0); PS(14:1(11Z)/18:0); Stearoyl-CoA

Summary:
Phospholipids are membrane components in E. coli. The major phospholipids of E. coli are phosphatidylethanolamine, phosphatidylglycerol and cardiolipin. All phospholipids contain sn-glycerol-3-phosphate esterified with fatty acids at the sn-1 and sn-2 positions. The reaction starts from a glycerone phosphate (dihydroxyacetone phosphate) produced in glycolysis. The glycerone phosphate is transformed to a sn-glycerol 3-phosphate (glycerol 3 phosphate) by NADPH driven glycerol-3-phosphate dehydrogenase. Sn-glycerol 3-phosphate is transformed to a 1-acyl-sn-glycerol 3-phosphate(1-oleyl-2-lyso-phosphatidate , 1-palmitoylglycerol 3-phosphate , 1-stearoyl-sn-glycerol 3-phosphate). This can be achieve by a sn-glycerol-3-phosphate 1-0-acyltransferase that interacts either with a long-chain acyl-CoA or with an acyl-[acp]. The 1-acyl-sn-glycerol 3-phosphate is transformed into a 1,2-diacyl-sn-glycerol 3-phosphate through a 1-acylglycerol-3-phosphate O-acyltransferase. This compound is then converted into a CPD-diacylglycerol through a CTP (phosphatidate cytididyltransferase. CPD-diacylglycerol can be transformed either to a L-1-phosphatidylserine or a L-1-phosphatidylglycerol-phosphate through a phosphatidylserine synthase or a phosphatidylglycerophosphate synthase respectively. The L-1-phosphatidylserine transforms into L-1-phosphatidylethanolamine through a phosphatidylserine decarboxylase, o the other hand L-1-phosphatidylglycerol-phosphate gets transformed into a L-1-phosphatidyl-glycerol through a phosphatidylglycerophosphatase. These 2 products combines produce a cardiolipin and a ethanolamine. The L-1 phosphatidyl-glycerol can also interact with cardiolipin synthase resulting in a glycerol and a cardiolipin.

References:
PMID 26443744

Pathway: Phospholipid Biosynthesis CL(14:1(11Z)/18:0/18:1(11Z)/20:1(13Z)) (PW759503)